Transport in an organism or community that the file does not name
Subsystem of CHOtestFastaAA_SEED_model (natJimenez/eukaryo_methods), a genome-scale metabolic model of an organism or community that the file does not name. It holds 248 reactions and 4 genes.
The model file names no subsystems; reactions are grouped by the subsystem or pathway that their identifiers have in BiGG, VMH, KEGG or MetaCyc, so a group may be only a fragment of its pathway.

1. Potassium uptake, EC 1.A.1.-.-
   K+ [extracellular_0] ⇌ K+ [cytosol_0]
   Genes: unknown gene

2. Glycine transporter
   Glycine [stroma_0] ⇌ Glycine [cytosol_0]
   Genes: unknown gene

3. Glycine transporter
   Glycine [mitochondria_0] ⇌ Glycine [cytosol_0]
   Genes: unknown gene

4. Glycine transporter
   Glycine [peroxisome_0] ⇌ Glycine [cytosol_0]
   Genes: unknown gene

5. Asparagine uptake
   L-Asparagine [stroma_0] ⇌ L-Asparagine [cytosol_0]
   Genes: unknown gene

6. Asparagine uptake
   L-Asparagine [mitochondria_0] ⇌ L-Asparagine [cytosol_0]
   Genes: unknown gene

7. Asparagine uptake
   L-Asparagine [peroxisome_0] ⇌ L-Asparagine [cytosol_0]
   Genes: unknown gene

8. tryptophan uptake
   L-Tryptophan [stroma_0] ⇌ L-Tryptophan [cytosol_0]
   Genes: unknown gene

9. tryptophan uptake
   L-Tryptophan [mitochondria_0] ⇌ L-Tryptophan [cytosol_0]
   Genes: unknown gene

10. tryptophan uptake
   L-Tryptophan [peroxisome_0] ⇌ L-Tryptophan [cytosol_0]
   Genes: unknown gene

11. Riboflavin permease
   Riboflavin [stroma_0] ⇌ Riboflavin [cytosol_0]
   Genes: unknown gene

12. Riboflavin permease
   Riboflavin [mitochondria_0] ⇌ Riboflavin [cytosol_0]
   Genes: unknown gene

13. sulfate permease
   Sulfate [extracellular_0] ⇌ Sulfate [cytosol_0]
   Genes: unknown gene

14. sulfate permease
   Sulfate [stroma_0] ⇌ Sulfate [cytosol_0]
   Genes: unknown gene

15. sulfate permease
   Sulfate [vacuole_0] ⇌ Sulfate [cytosol_0]
   Genes: unknown gene

16. Branched chain amino acid:H+ symporter (Valine)
   L-Valine [stroma_0] ⇌ L-Valine [cytosol_0]
   Genes: unknown gene

17. Branched chain amino acid:H+ symporter (Valine)
   L-Valine [mitochondria_0] ⇌ L-Valine [cytosol_0]
   Genes: unknown gene

18. Branched chain amino acid:H+ symporter (Valine)
   L-Valine [peroxisome_0] ⇌ L-Valine [cytosol_0]
   Genes: unknown gene

19. H2Ot5
   H2O [extracellular_0] ⇌ H2O [cytosol_0]
   Genes: unknown gene

20. H2Ot5
   H2O [stroma_0] ⇌ H2O [cytosol_0]
   Genes: unknown gene

21. H2Ot5
   H2O [mitochondria_0] ⇌ H2O [cytosol_0]
   Genes: unknown gene

22. H2Ot5
   H2O [vacuole_0] ⇌ H2O [cytosol_0]
   Genes: unknown gene

23. H2Ot5
   H2O [peroxisome_0] ⇌ H2O [cytosol_0]
   Genes: unknown gene

24. CO2 transporter via diffusion
   CO2 [extracellular_0] ⇌ CO2 [cytosol_0]
   Genes: unknown gene

25. CO2 transporter via diffusion d0
   CO2 [stroma_0] ⇌ CO2 [cytosol_0]
   Genes: unknown gene

26. CO2 transporter via diffusion m0
   CO2 [mitochondria_0] ⇌ CO2 [cytosol_0]
   Genes: unknown gene

27. O2 transport via diffusion
   O2 [extracellular_0] ⇌ O2 [cytosol_0]
   Genes: unknown gene

28. O2 transport via diffusion
   O2 [stroma_0] ⇌ O2 [cytosol_0]
   Genes: unknown gene

29. O2 transport via diffusion
   O2 [mitochondria_0] ⇌ O2 [cytosol_0]
   Genes: unknown gene

30. O2 transport via diffusion
   O2 [peroxisome_0] ⇌ O2 [cytosol_0]
   Genes: unknown gene

31. Urea transport via facilitate diffusion
   Urea [extracellular_0] ⇌ Urea [cytosol_0]
   Genes: unknown gene

32. Urea transport via facilitate diffusion
   Urea [stroma_0] ⇌ Urea [cytosol_0]
   Genes: unknown gene

33. Urea transport via facilitate diffusion
   Urea [mitochondria_0] ⇌ Urea [cytosol_0]
   Genes: unknown gene

34. L-arginine transport via diffusion (extracellular to periplasm)
   L-Arginine [stroma_0] ⇌ L-Arginine [cytosol_0]
   Genes: unknown gene

35. L-arginine transport via diffusion (extracellular to periplasm)
   L-Arginine [mitochondria_0] ⇌ L-Arginine [cytosol_0]
   Genes: unknown gene

36. L-arginine transport via diffusion (extracellular to periplasm)
   L-Arginine [peroxisome_0] ⇌ L-Arginine [cytosol_0]
   Genes: unknown gene

37. Chlorideproton antiport
   H+ [extracellular_0] + 2 Cl- [cytosol_0] ⇌ H+ [cytosol_0] + 2 Cl- [extracellular_0]
   Genes: unknown gene

38. CMP transport via diffusion (extracellular to periplasm)
   CMP [stroma_0] ⇌ CMP [cytosol_0]
   Genes: unknown gene

39. CMP transport via diffusion (extracellular to periplasm)
   CMP [mitochondria_0] ⇌ CMP [cytosol_0]
   Genes: unknown gene

40. CMP transport via diffusion (extracellular to periplasm)
   CMP [vacuole_0] ⇌ CMP [cytosol_0]
   Genes: unknown gene

41. L-cysteine transport via diffusion (extracellular to periplasm)
   L-Cysteine [stroma_0] ⇌ L-Cysteine [cytosol_0]
   Genes: unknown gene

42. L-cysteine transport via diffusion (extracellular to periplasm)
   L-Cysteine [mitochondria_0] ⇌ L-Cysteine [cytosol_0]
   Genes: unknown gene

43. formate transport via diffusion (extracellular to periplasm)
   Formate [stroma_0] ⇌ Formate [cytosol_0]
   Genes: unknown gene

44. formate transport via diffusion (extracellular to periplasm)
   Formate [mitochondria_0] ⇌ Formate [cytosol_0]
   Genes: unknown gene

45. formate transport via diffusion (extracellular to periplasm)
   Formate [vacuole_0] ⇌ Formate [cytosol_0]
   Genes: unknown gene

46. formate transport via diffusion (extracellular to periplasm)
   Formate [peroxisome_0] ⇌ Formate [cytosol_0]
   Genes: unknown gene

47. L-glutamate transport via diffusion (extracellular to periplasm)
   L-Glutamate [stroma_0] ⇌ L-Glutamate [cytosol_0]
   Genes: unknown gene

48. L-glutamate transport via diffusion (extracellular to periplasm)
   L-Glutamate [mitochondria_0] ⇌ L-Glutamate [cytosol_0]
   Genes: unknown gene

49. L-glutamate transport via diffusion (extracellular to periplasm)
   L-Glutamate [peroxisome_0] ⇌ L-Glutamate [cytosol_0]
   Genes: unknown gene

50. GTP transport via diffusion (extracellular to periplasm)
   GTP [stroma_0] ⇌ GTP [cytosol_0]
   Genes: unknown gene

51. GTP transport via diffusion (extracellular to periplasm)
   GTP [mitochondria_0] ⇌ GTP [cytosol_0]
   Genes: unknown gene

52. GTP transport via diffusion (extracellular to periplasm)
   GTP [vacuole_0] ⇌ GTP [cytosol_0]
   Genes: unknown gene

53. h2s transport (periplasm)
   H2S [stroma_0] ⇌ H2S [cytosol_0]
   Genes: unknown gene

54. h2s transport (periplasm)
   H2S [mitochondria_0] ⇌ H2S [cytosol_0]
   Genes: unknown gene

55. Hexadecanoate transport via facilitated irreversible diffusion (extracellular to periplasm)
   Palmitate [stroma_0] ⇌ Palmitate [cytosol_0]
   Genes: unknown gene

56. L-histidine transport via diffusion (extracellular to periplasm)
   L-Histidine [stroma_0] ⇌ L-Histidine [cytosol_0]
   Genes: unknown gene

57. L-histidine transport via diffusion (extracellular to periplasm)
   L-Histidine [mitochondria_0] ⇌ L-Histidine [cytosol_0]
   Genes: unknown gene

58. L-histidine transport via diffusion (extracellular to periplasm)
   L-Histidine [peroxisome_0] ⇌ L-Histidine [cytosol_0]
   Genes: unknown gene

59. proton transport via diffusion (extracellular to periplasm)
   H+ [extracellular_0] ⇌ H+ [cytosol_0]
   Genes: unknown gene

60. proton transport via diffusion (extracellular to periplasm)
   H+ [stroma_0] ⇌ H+ [cytosol_0]
   Genes: unknown gene

61. proton transport via diffusion (extracellular to periplasm)
   H+ [mitochondria_0] ⇌ H+ [cytosol_0]
   Genes: unknown gene

62. proton transport via diffusion (extracellular to periplasm)
   H+ [vacuole_0] ⇌ H+ [cytosol_0]
   Genes: unknown gene

63. L-isoleucine transport via diffusion (extracellular to periplasm)
   L-Isoleucine [stroma_0] ⇌ L-Isoleucine [cytosol_0]
   Genes: unknown gene

64. L-isoleucine transport via diffusion (extracellular to periplasm)
   L-Isoleucine [mitochondria_0] ⇌ L-Isoleucine [cytosol_0]
   Genes: unknown gene

65. L-isoleucine transport via diffusion (extracellular to periplasm)
   L-Isoleucine [peroxisome_0] ⇌ L-Isoleucine [cytosol_0]
   Genes: unknown gene

66. IMP transport via diffusion (extracellular to periplasm)
   IMP [stroma_0] ⇌ IMP [cytosol_0]
   Genes: unknown gene

67. L-leucine transport via diffusion (extracellular to periplasm)
   L-Leucine [stroma_0] ⇌ L-Leucine [cytosol_0]
   Genes: unknown gene

68. L-leucine transport via diffusion (extracellular to periplasm)
   L-Leucine [mitochondria_0] ⇌ L-Leucine [cytosol_0]
   Genes: unknown gene

69. L-leucine transport via diffusion (extracellular to periplasm)
   L-Leucine [peroxisome_0] ⇌ L-Leucine [cytosol_0]
   Genes: unknown gene

70. L-lysine transport via diffusion (extracellular to periplasm)
   L-Lysine [stroma_0] ⇌ L-Lysine [cytosol_0]
   Genes: unknown gene

71. L-lysine transport via diffusion (extracellular to periplasm)
   L-Lysine [mitochondria_0] ⇌ L-Lysine [cytosol_0]
   Genes: unknown gene

72. L-lysine transport via diffusion (extracellular to periplasm)
   L-Lysine [peroxisome_0] ⇌ L-Lysine [cytosol_0]
   Genes: unknown gene

73. L-methionine transport via diffusion (extracellular to periplasm)
   L-Methionine [stroma_0] ⇌ L-Methionine [cytosol_0]
   Genes: unknown gene

74. L-methionine transport via diffusion (extracellular to periplasm)
   L-Methionine [mitochondria_0] ⇌ L-Methionine [cytosol_0]
   Genes: unknown gene

75. L-methionine transport via diffusion (extracellular to periplasm)
   L-Methionine [peroxisome_0] ⇌ L-Methionine [cytosol_0]
   Genes: unknown gene

76. nitrite transport via diffusion (extracellular to periplasm)
   Nitrite [extracellular_0] ⇌ Nitrite [cytosol_0]
   Genes: unknown gene

77. nitrite transport via diffusion (extracellular to periplasm)
   Nitrite [stroma_0] ⇌ Nitrite [cytosol_0]
   Genes: unknown gene

78. nitrite transport via diffusion (extracellular to periplasm)
   Nitrite [mitochondria_0] ⇌ Nitrite [cytosol_0]
   Genes: unknown gene

79. nitrate transport via diffusion (extracellular to periplasm)
   Nitrate [extracellular_0] ⇌ Nitrate [cytosol_0]
   Genes: unknown gene

80. nitrate transport via diffusion (extracellular to periplasm)
   Nitrate [stroma_0] ⇌ Nitrate [cytosol_0]
   Genes: unknown gene

81. nitrate transport via diffusion (extracellular to periplasm)
   Nitrate [mitochondria_0] ⇌ Nitrate [cytosol_0]
   Genes: unknown gene

82. Octadecanoate transport via facilitated irreversible diffusion (extracellular to periplasm)
   ocdca [stroma_0] ⇌ ocdca [cytosol_0]
   Genes: unknown gene

83. ornithine transport via diffusion (extracellular to periplasm)
   Ornithine [cytosol_0] ⇌ Ornithine [stroma_0]
   Genes: unknown gene

84. ornithine transport via diffusion (extracellular to periplasm)
   Ornithine [cytosol_0] ⇌ Ornithine [mitochondria_0]
   Genes: unknown gene

85. ornithine transport via diffusion (extracellular to periplasm)
   Ornithine [cytosol_0] ⇌ Ornithine [peroxisome_0]
   Genes: unknown gene

86. Orotate transport via diffusion (extracellular to periplasm)
   Orotate [mitochondria_0] ⇌ Orotate [cytosol_0]
   Genes: unknown gene

87. L-phenylalanine transport via diffusion (extracellular to periplasm)
   L-Phenylalanine [stroma_0] ⇌ L-Phenylalanine [cytosol_0]
   Genes: unknown gene

88. L-phenylalanine transport via diffusion (extracellular to periplasm)
   L-Phenylalanine [mitochondria_0] ⇌ L-Phenylalanine [cytosol_0]
   Genes: unknown gene

89. L-phenylalanine transport via diffusion (extracellular to periplasm)
   L-Phenylalanine [peroxisome_0] ⇌ L-Phenylalanine [cytosol_0]
   Genes: unknown gene

90. phosphate transport via diffusion (extracellular to periplasm)
   Phosphate [extracellular_0] ⇌ Phosphate [cytosol_0]
   Genes: unknown gene

91. phosphate transport via diffusion (extracellular to periplasm)
   Phosphate [stroma_0] ⇌ Phosphate [cytosol_0]
   Genes: unknown gene

92. phosphate transport via diffusion (extracellular to periplasm)
   Phosphate [mitochondria_0] ⇌ Phosphate [cytosol_0]
   Genes: unknown gene

93. L-proline transport via diffusion (extracellular to periplasm)
   L-Proline [stroma_0] ⇌ L-Proline [cytosol_0]
   Genes: unknown gene

94. L-proline transport via diffusion (extracellular to periplasm)
   L-Proline [mitochondria_0] ⇌ L-Proline [cytosol_0]
   Genes: unknown gene

95. L-proline transport via diffusion (extracellular to periplasm)
   L-Proline [peroxisome_0] ⇌ L-Proline [cytosol_0]
   Genes: unknown gene

96. L-serine transport via diffusion (extracellular to periplasm)
   L-Serine [stroma_0] ⇌ L-Serine [cytosol_0]
   Genes: unknown gene

97. L-serine transport via diffusion (extracellular to periplasm)
   L-Serine [mitochondria_0] ⇌ L-Serine [cytosol_0]
   Genes: unknown gene

98. L-serine transport via diffusion (extracellular to periplasm)
   L-Serine [peroxisome_0] ⇌ L-Serine [cytosol_0]
   Genes: unknown gene

99. sucrose transport transport via diffusion (extracellular to periplasm)
   Sucrose [extracellular_0] ⇌ Sucrose [cytosol_0]
   Genes: unknown gene

100. sucrose transport transport via diffusion (extracellular to periplasm)
   Sucrose [stroma_0] ⇌ Sucrose [cytosol_0]
   Genes: unknown gene

101. sucrose transport transport via diffusion (extracellular to periplasm)
   Sucrose [vacuole_0] ⇌ Sucrose [cytosol_0]
   Genes: unknown gene

102. Thiamine transport via diffusion (extracellular to periplasm)
   Thiamin [stroma_0] ⇌ Thiamin [cytosol_0]
   Genes: unknown gene

103. L-threonine transport via diffusion (extracellular to periplasm)
   L-Threonine [stroma_0] ⇌ L-Threonine [cytosol_0]
   Genes: unknown gene

104. L-threonine transport via diffusion (extracellular to periplasm)
   L-Threonine [mitochondria_0] ⇌ L-Threonine [cytosol_0]
   Genes: unknown gene

105. L-threonine transport via diffusion (extracellular to periplasm)
   L-Threonine [peroxisome_0] ⇌ L-Threonine [cytosol_0]
   Genes: unknown gene

106. L-tyrosine transport via diffusion (extracellular to periplasm)
   L-Tyrosine [stroma_0] ⇌ L-Tyrosine [cytosol_0]
   Genes: unknown gene

107. L-tyrosine transport via diffusion (extracellular to periplasm)
   L-Tyrosine [mitochondria_0] ⇌ L-Tyrosine [cytosol_0]
   Genes: unknown gene

108. L-tyrosine transport via diffusion (extracellular to periplasm)
   L-Tyrosine [peroxisome_0] ⇌ L-Tyrosine [cytosol_0]
   Genes: unknown gene

109. uracil transport via diffusion (extracellular to periplasm)
   Uracil [stroma_0] ⇌ Uracil [cytosol_0]
   Genes: unknown gene

110. dTTP reversible uniport
   TTP [stroma_0] ⇌ TTP [cytosol_0]
   Genes: unknown gene

111. dTTP reversible uniport
   TTP [mitochondria_0] ⇌ TTP [cytosol_0]
   Genes: unknown gene

112. dTTP reversible uniport
   TTP [vacuole_0] ⇌ TTP [cytosol_0]
   Genes: unknown gene

113. Transport of tetrahydrofolate mitochondrial d0
   Tetrahydrofolate [stroma_0] ⇌ Tetrahydrofolate [cytosol_0]
   Genes: EGV96604.1 or EGW13791.1 or EGV93866.1

114. Transport of tetrahydrofolate mitochondrial m0
   Tetrahydrofolate [mitochondria_0] ⇌ Tetrahydrofolate [cytosol_0]
   Genes: EGV96604.1 or EGV93866.1 or EGW13791.1

115. Transport of tetrahydrofolate mitochondrial v0
   Tetrahydrofolate [vacuole_0] ⇌ Tetrahydrofolate [cytosol_0]
   Genes: EGV96604.1 or EGW13791.1 or EGV93866.1

116. Transport of pyruvate mitochondrial m0
   Pyruvate [mitochondria_0] + H+ [mitochondria_0] ⇌ Pyruvate [cytosol_0] + H+ [cytosol_0]
   Genes: EGV96551.1

117. NH3 mitochondrial transport
   NH3 [extracellular_0] ⇌ NH3 [cytosol_0]
   Genes: unknown gene

118. NH3 mitochondrial transport
   NH3 [stroma_0] ⇌ NH3 [cytosol_0]
   Genes: unknown gene

119. NH3 mitochondrial transport
   NH3 [mitochondria_0] ⇌ NH3 [cytosol_0]
   Genes: unknown gene

120. Tricarboxylate transport protein d0
   Citrate [stroma_0] + Isocitrate [cytosol_0] ⇌ Citrate [cytosol_0] + Isocitrate [stroma_0]
   Genes: unknown gene

121. Tricarboxylate transport protein m0
   Citrate [mitochondria_0] + Isocitrate [cytosol_0] ⇌ Citrate [cytosol_0] + Isocitrate [mitochondria_0]
   Genes: unknown gene

122. Tricarboxylate transport protein x0
   Citrate [peroxisome_0] + Isocitrate [cytosol_0] ⇌ Citrate [cytosol_0] + Isocitrate [peroxisome_0]
   Genes: unknown gene

123. S-Adenosyl-L-methionine reversible transport, mitochondrial
   S-Adenosyl-L-methionine [stroma_0] ⇌ S-Adenosyl-L-methionine [cytosol_0]
   Genes: unknown gene

124. S-Adenosyl-L-methionine reversible transport, mitochondrial
   S-Adenosyl-L-methionine [mitochondria_0] ⇌ S-Adenosyl-L-methionine [cytosol_0]
   Genes: unknown gene

125. Transport of S adenosyl L homocysteine mitochondrial d0
   S-Adenosyl-homocysteine [stroma_0] ⇌ S-Adenosyl-homocysteine [cytosol_0]
   Genes: unknown gene

126. Transport of S adenosyl L homocysteine mitochondrial m0
   S-Adenosyl-homocysteine [mitochondria_0] ⇌ S-Adenosyl-homocysteine [cytosol_0]
   Genes: unknown gene

127. 4-Hydroxybenzoate mitochondrial transport
   4-Hydroxybenzoate [mitochondria_0] ⇌ 4-Hydroxybenzoate [cytosol_0]
   Genes: unknown gene

128. 4-Aminobenzoate mitochondrial transport via diffusion
   ABEE [stroma_0] ⇌ ABEE [cytosol_0]
   Genes: unknown gene

129. 4-Aminobenzoate mitochondrial transport via diffusion
   ABEE [mitochondria_0] ⇌ ABEE [cytosol_0]
   Genes: unknown gene

130. (S)-Dihydrooroate nuclear transport
   S-Dihydroorotate [stroma_0] ⇌ S-Dihydroorotate [cytosol_0]
   Genes: unknown gene

131. (S)-Dihydrooroate nuclear transport
   S-Dihydroorotate [mitochondria_0] ⇌ S-Dihydroorotate [cytosol_0]
   Genes: unknown gene

132. glyoxylate transport, peroxisomal
   Glyoxalate [stroma_0] ⇌ Glyoxalate [cytosol_0]
   Genes: unknown gene

133. glyoxylate transport, peroxisomal
   Glyoxalate [mitochondria_0] ⇌ Glyoxalate [cytosol_0]
   Genes: unknown gene

134. glyoxylate transport, peroxisomal
   Glyoxalate [peroxisome_0] ⇌ Glyoxalate [cytosol_0]
   Genes: unknown gene

135. CO transporter via diffusion
   CO [extracellular_0] ⇌ CO [cytosol_0]
   Genes: unknown gene

136. CO transporter via diffusion
   CO [stroma_0] ⇌ CO [cytosol_0]
   Genes: unknown gene

137. CO transporter via diffusion
   CO [mitochondria_0] ⇌ CO [cytosol_0]
   Genes: unknown gene

138. CO transporter via diffusion
   CO [vacuole_0] ⇌ CO [cytosol_0]
   Genes: unknown gene

139. CO transporter via diffusion
   CO [peroxisome_0] ⇌ CO [cytosol_0]
   Genes: unknown gene

140. H2CO3 transport
   H2CO3 [stroma_0] ⇌ H2CO3 [cytosol_0]
   Genes: unknown gene

141. H2CO3 transport
   H2CO3 [mitochondria_0] ⇌ H2CO3 [cytosol_0]
   Genes: unknown gene

142. H2CO3 transport
   H2CO3 [vacuole_0] ⇌ H2CO3 [cytosol_0]
   Genes: unknown gene

143. H2CO3 transport
   H2CO3 [peroxisome_0] ⇌ H2CO3 [cytosol_0]
   Genes: unknown gene

144. CoA transporter
   CoA [stroma_0] ⇌ CoA [cytosol_0]
   Genes: unknown gene

145. CoA transporter
   CoA [mitochondria_0] ⇌ CoA [cytosol_0]
   Genes: unknown gene

146. Nicotinamide transport d0
   Nicotinamide [stroma_0] ⇌ Nicotinamide [cytosol_0]
   Genes: unknown gene

147. Nicotinamide transport m0
   Nicotinamide [mitochondria_0] ⇌ Nicotinamide [cytosol_0]
   Genes: unknown gene

148. EX_akg_e
   2-Oxoglutarate [stroma_0] ⇌ 2-Oxoglutarate [cytosol_0]
   Genes: unknown gene

149. EX_akg_e
   2-Oxoglutarate [mitochondria_0] ⇌ 2-Oxoglutarate [cytosol_0]
   Genes: unknown gene

150. EX_akg_e
   2-Oxoglutarate [peroxisome_0] ⇌ 2-Oxoglutarate [cytosol_0]
   Genes: unknown gene

151. EX_succ_e
   Succinate [stroma_0] ⇌ Succinate [cytosol_0]
   Genes: unknown gene

152. EX_succ_e
   Succinate [mitochondria_0] ⇌ Succinate [cytosol_0]
   Genes: unknown gene

153. EX_succ_e
   Succinate [peroxisome_0] ⇌ Succinate [cytosol_0]
   Genes: unknown gene

154. EX_fum_e
   Fumarate [stroma_0] ⇌ Fumarate [cytosol_0]
   Genes: unknown gene

155. EX_fum_e
   Fumarate [mitochondria_0] ⇌ Fumarate [cytosol_0]
   Genes: unknown gene

156. EX_fum_e
   Fumarate [peroxisome_0] ⇌ Fumarate [cytosol_0]
   Genes: unknown gene

157. transport of glycolate [cytosol-extraorganism](passive)
   Glycolate [stroma_0] ⇌ Glycolate [cytosol_0]
   Genes: unknown gene

158. transport of glycolate [cytosol-extraorganism](passive)
   Glycolate [mitochondria_0] ⇌ Glycolate [cytosol_0]
   Genes: unknown gene

159. transport of glycolate [cytosol-extraorganism](passive)
   Glycolate [peroxisome_0] ⇌ Glycolate [cytosol_0]
   Genes: unknown gene

160. acetyl-CoA transport, nuclear
   Acetyl-CoA [stroma_0] ⇌ Acetyl-CoA [cytosol_0]
   Genes: unknown gene

161. acetyl-CoA transport, nuclear
   Acetyl-CoA [mitochondria_0] ⇌ Acetyl-CoA [cytosol_0]
   Genes: unknown gene

162. farnesyl diphosphate transport (mitochondrial)
   Farnesyldiphosphate [stroma_0] ⇌ Farnesyldiphosphate [cytosol_0]
   Genes: unknown gene

163. NADP transporter
   NADP [stroma_0] ⇌ NADP [cytosol_0]
   Genes: unknown gene

164. NADP transporter
   NADP [mitochondria_0] ⇌ NADP [cytosol_0]
   Genes: unknown gene

165. NAD plus transport Peroxisomal membrane d0
   NAD [stroma_0] ⇌ NAD [cytosol_0]
   Genes: unknown gene

166. NAD plus transport Peroxisomal membrane m0
   NAD [mitochondria_0] ⇌ NAD [cytosol_0]
   Genes: unknown gene

167. Oxaloacetate transport
   Oxaloacetate [stroma_0] ⇌ Oxaloacetate [cytosol_0]
   Genes: unknown gene

168. Oxaloacetate transport
   Oxaloacetate [mitochondria_0] ⇌ Oxaloacetate [cytosol_0]
   Genes: unknown gene

169. Oxaloacetate transport
   Oxaloacetate [peroxisome_0] ⇌ Oxaloacetate [cytosol_0]
   Genes: unknown gene

170. NADH dehydrogenase (ubiquinone-8 & 4 protons), EC 1.6.5.3
   NADH [mitochondria_0] + 5 H+ [mitochondria_0] + Ubiquinone-8 [mitochondria_0] → NAD [mitochondria_0] + 4 H+ [mitochondria_IMMem_0] + Ubiquinol-8 [mitochondria_0]
   Genes: unknown gene

171. deoxyadenosine transport
   5'-Deoxyadenosine [stroma_0] ⇌ 5'-Deoxyadenosine [cytosol_0]
   Genes: unknown gene

172. deoxyadenosine transport
   5'-Deoxyadenosine [mitochondria_0] ⇌ 5'-Deoxyadenosine [cytosol_0]
   Genes: unknown gene

173. TRANS-RXNAVI-26408
   Oleate [stroma_0] ⇌ Oleate [cytosol_0]
   Genes: unknown gene

174. EX_gln_L_e
   L-Glutamine [stroma_0] ⇌ L-Glutamine [cytosol_0]
   Genes: unknown gene

175. EX_gln_L_e
   L-Glutamine [mitochondria_0] ⇌ L-Glutamine [cytosol_0]
   Genes: unknown gene

176. EX_gln_L_e
   L-Glutamine [peroxisome_0] ⇌ L-Glutamine [cytosol_0]
   Genes: unknown gene

177. TRANS-RXN0-240.cp
   BIOT [mitochondria_0] ⇌ BIOT [cytosol_0]
   Genes: unknown gene

178. JM_Cre_737
   ATP [cytosol_0] + ADP [stroma_0] ⇌ ATP [stroma_0] + ADP [cytosol_0]
   Genes: unknown gene

179. JM_Cre_737
   ATP [cytosol_0] + ADP [mitochondria_0] ⇌ ATP [mitochondria_0] + ADP [cytosol_0]
   Genes: unknown gene

180. JM_Cre_737
   ATP [cytosol_0] + ADP [vacuole_0] ⇌ ATP [vacuole_0] + ADP [cytosol_0]
   Genes: unknown gene

181. TRANS-RXNAVI-12503.ce
   beta-D-Glucose 6-phosphate [stroma_0] ⇌ beta-D-Glucose 6-phosphate [cytosol_0]
   Genes: unknown gene

182. ABC TRANSPORTER 1
   ATP [stroma_0] ⇌ ATP [cytosol_0]
   Genes: unknown gene

183. ABC TRANSPORTER 1
   ATP [mitochondria_0] ⇌ ATP [cytosol_0]
   Genes: unknown gene

184. ABC TRANSPORTER 1
   ATP [vacuole_0] ⇌ ATP [cytosol_0]
   Genes: unknown gene

185. CTP transport via diffusion
   CTP [stroma_0] ⇌ CTP [cytosol_0]
   Genes: unknown gene

186. CTP transport via diffusion
   CTP [mitochondria_0] ⇌ CTP [cytosol_0]
   Genes: unknown gene

187. CTP transport via diffusion
   CTP [vacuole_0] ⇌ CTP [cytosol_0]
   Genes: unknown gene

188. TRANS-RXNAVI-26378
   UTP [stroma_0] ⇌ UTP [cytosol_0]
   Genes: unknown gene

189. TRANS-RXNAVI-26378
   UTP [mitochondria_0] ⇌ UTP [cytosol_0]
   Genes: unknown gene

190. TRANS-RXNAVI-26378
   UTP [vacuole_0] ⇌ UTP [cytosol_0]
   Genes: unknown gene

191. PPI transport
   PPi [stroma_0] ⇌ PPi [cytosol_0]
   Genes: unknown gene

192. PPI transport
   PPi [mitochondria_0] ⇌ PPi [cytosol_0]
   Genes: unknown gene

193. PPI transport
   PPi [vacuole_0] ⇌ PPi [cytosol_0]
   Genes: unknown gene

194. PPI transport
   PPi [peroxisome_0] ⇌ PPi [cytosol_0]
   Genes: unknown gene

195. TRANS-RXNAVI-26920.ce
   NADH [stroma_0] ⇌ NADH [cytosol_0]
   Genes: unknown gene

196. TRANS-RXNAVI-26920.ce
   NADH [mitochondria_0] ⇌ NADH [cytosol_0]
   Genes: unknown gene

197. Ex16
   hn [extracellular_0] ⇌ hn [stroma_0]
   Genes: unknown gene

198. AMP transport via diffusion
   AMP [mitochondria_0] ⇌ AMP [cytosol_0]
   Genes: unknown gene

199. JM_Cre_725
   Glyceraldehyde3-phosphate [stroma_0] ⇌ Glyceraldehyde3-phosphate [cytosol_0]
   Genes: unknown gene

200. JM_Cre_725
   Glyceraldehyde3-phosphate [mitochondria_0] ⇌ Glyceraldehyde3-phosphate [cytosol_0]
   Genes: unknown gene

201. JM_Cre_725
   Glyceraldehyde3-phosphate [peroxisome_0] ⇌ Glyceraldehyde3-phosphate [cytosol_0]
   Genes: unknown gene

202. TCP8
   Glycerone-phosphate [stroma_0] ⇌ Glycerone-phosphate [cytosol_0]
   Genes: unknown gene

203. TCP8
   Glycerone-phosphate [mitochondria_0] ⇌ Glycerone-phosphate [cytosol_0]
   Genes: unknown gene

204. TCP8
   Glycerone-phosphate [peroxisome_0] ⇌ Glycerone-phosphate [cytosol_0]
   Genes: unknown gene

205. TPT APE2 ACCLIMATION OF PHOTOSYNTHESIS TO ENVIRONMENT d0
   3-Phosphoglycerate [stroma_0] ⇌ 3-Phosphoglycerate [cytosol_0]
   Genes: unknown gene

206. TPT APE2 ACCLIMATION OF PHOTOSYNTHESIS TO ENVIRONMENT m0
   3-Phosphoglycerate [mitochondria_0] ⇌ 3-Phosphoglycerate [cytosol_0]
   Genes: unknown gene

207. TPT APE2 ACCLIMATION OF PHOTOSYNTHESIS TO ENVIRONMENT x0
   3-Phosphoglycerate [peroxisome_0] ⇌ 3-Phosphoglycerate [cytosol_0]
   Genes: unknown gene

208. AMP transport via diffusion
   AMP [stroma_0] ⇌ AMP [cytosol_0]
   Genes: unknown gene

209. 10-Formyltetrahydrofolate transport via diffusion
   10-Formyltetrahydrofolate [stroma_0] ⇌ 10-Formyltetrahydrofolate [cytosol_0]
   Genes: EGV96604.1 or EGW13791.1 or EGV93866.1

210. 10-Formyltetrahydrofolate transport via diffusion
   10-Formyltetrahydrofolate [mitochondria_0] ⇌ 10-Formyltetrahydrofolate [cytosol_0]
   Genes: EGV96604.1 or EGW13791.1 or EGV93866.1

211. 10-Formyltetrahydrofolate transport via diffusion
   10-Formyltetrahydrofolate [vacuole_0] ⇌ 10-Formyltetrahydrofolate [cytosol_0]
   Genes: EGV93866.1 or EGW13791.1 or EGV96604.1

212. d0
   Thiamine phosphate [stroma_0] ⇌ Thiamine phosphate [cytosol_0]
   Genes: unknown gene

213. d0
   Pyridoxine phosphate [stroma_0] ⇌ Pyridoxine phosphate [cytosol_0]
   Genes: unknown gene

214. m0
   Pyridoxine phosphate [mitochondria_0] ⇌ Pyridoxine phosphate [cytosol_0]
   Genes: unknown gene

215. x0
   Pyridoxine phosphate [peroxisome_0] ⇌ Pyridoxine phosphate [cytosol_0]
   Genes: unknown gene

216. D-glycerate transport via diffusion
   Glycerate [stroma_0] ⇌ Glycerate [cytosol_0]
   Genes: unknown gene

217. D-glycerate transport via diffusion
   Glycerate [mitochondria_0] ⇌ Glycerate [cytosol_0]
   Genes: unknown gene

218. D-glycerate transport via diffusion
   Glycerate [peroxisome_0] ⇌ Glycerate [cytosol_0]
   Genes: unknown gene

219. JM_Cre_685
   Chorismate [stroma_0] ⇌ Chorismate [cytosol_0]
   Genes: unknown gene

220. JM_Cre_685
   Chorismate [mitochondria_0] ⇌ Chorismate [cytosol_0]
   Genes: unknown gene

221. JM_Cre_685
   Chorismate [peroxisome_0] ⇌ Chorismate [cytosol_0]
   Genes: unknown gene

222. d0
   5-Formyltetrahydrofolate [stroma_0] ⇌ 5-Formyltetrahydrofolate [cytosol_0]
   Genes: EGV96604.1 or EGV93866.1 or EGW13791.1

223. m0
   5-Formyltetrahydrofolate [mitochondria_0] ⇌ 5-Formyltetrahydrofolate [cytosol_0]
   Genes: EGW13791.1 or EGV93866.1 or EGV96604.1

224. v0
   5-Formyltetrahydrofolate [vacuole_0] ⇌ 5-Formyltetrahydrofolate [cytosol_0]
   Genes: EGW13791.1 or EGV93866.1 or EGV96604.1

225. d0
   NADPH [stroma_0] ⇌ NADPH [cytosol_0]
   Genes: unknown gene

226. m0
   NADPH [mitochondria_0] ⇌ NADPH [cytosol_0]
   Genes: unknown gene

227. dimethylallyl-diphosphate transport
   DMAPP [stroma_0] ⇌ DMAPP [cytosol_0]
   Genes: unknown gene

228. beta fructose 6 phosphate transport chloroplast d0
   6-O-phosphonato-beta-D-fructofuranose [stroma_0] ⇌ 6-O-phosphonato-beta-D-fructofuranose [cytosol_0]
   Genes: unknown gene

229. KAPA transport Peroxisomal membrane m0
   8-Amino-7-oxononanoate [mitochondria_0] ⇌ 8-Amino-7-oxononanoate [cytosol_0]
   Genes: unknown gene

230. KAPA transport Peroxisomal membrane x0
   8-Amino-7-oxononanoate [peroxisome_0] ⇌ 8-Amino-7-oxononanoate [cytosol_0]
   Genes: unknown gene

231. hydroxymethyldihydropterin transport Mitochondrial membrane m0
   6-hydroxymethyl dihydropterin [mitochondria_0] ⇌ 6-hydroxymethyl dihydropterin [cytosol_0]
   Genes: unknown gene

232. 5-Methyltetrahydrofolate transport via diffusion
   5-Methyltetrahydrofolate [cytosol_0] ⇌ 5-Methyltetrahydrofolate [stroma_0]
   Genes: EGV96604.1 or EGW13791.1 or EGV93866.1

233. 5-Methyltetrahydrofolate transport via diffusion
   5-Methyltetrahydrofolate [cytosol_0] ⇌ 5-Methyltetrahydrofolate [mitochondria_0]
   Genes: EGV93866.1 or EGW13791.1 or EGV96604.1

234. 5-Methyltetrahydrofolate transport via diffusion
   5-Methyltetrahydrofolate [cytosol_0] ⇌ 5-Methyltetrahydrofolate [vacuole_0]
   Genes: EGV96604.1 or EGV93866.1 or EGW13791.1

235. 5,10-Methylenetetrahydrofolate transport, diffusion
   5-10-Methylenetetrahydrofolate [cytosol_0] ⇌ 5-10-Methylenetetrahydrofolate [stroma_0]
   Genes: EGV96604.1 or EGV93866.1 or EGW13791.1

236. 5,10-Methylenetetrahydrofolate transport, diffusion
   5-10-Methylenetetrahydrofolate [cytosol_0] ⇌ 5-10-Methylenetetrahydrofolate [mitochondria_0]
   Genes: EGW13791.1 or EGV93866.1 or EGV96604.1

237. 5,10-Methylenetetrahydrofolate transport, diffusion
   5-10-Methylenetetrahydrofolate [cytosol_0] ⇌ 5-10-Methylenetetrahydrofolate [vacuole_0]
   Genes: EGV93866.1 or EGW13791.1 or EGV96604.1

238. 5 10 Methylenyltetrahydrofolate Transport d0
   5-10-Methenyltetrahydrofolate [cytosol_0] ⇌ 5-10-Methenyltetrahydrofolate [stroma_0]
   Genes: EGV96604.1 or EGW13791.1 or EGV93866.1

239. 5 10 Methylenyltetrahydrofolate Transport m0
   5-10-Methenyltetrahydrofolate [cytosol_0] ⇌ 5-10-Methenyltetrahydrofolate [mitochondria_0]
   Genes: EGW13791.1 or EGV93866.1 or EGV96604.1

240. 5 10 Methylenyltetrahydrofolate Transport v0
   5-10-Methenyltetrahydrofolate [cytosol_0] ⇌ 5-10-Methenyltetrahydrofolate [vacuole_0]
   Genes: EGV96604.1 or EGW13791.1 or EGV93866.1

241. Hydrouracil Transport d0
   Hydrouracil [cytosol_0] ⇌ Hydrouracil [stroma_0]
   Genes: unknown gene

242. S Adenosyl 4 methylthio 2 oxobutanoate Transport m0
   S-Adenosyl-4-methylthio-2-oxobutanoate [cytosol_0] ⇌ S-Adenosyl-4-methylthio-2-oxobutanoate [mitochondria_0]
   Genes: unknown gene

243. Solanesyl diphosphate Transport d0
   Solanesyl diphosphate [cytosol_0] ⇌ Solanesyl diphosphate [stroma_0]
   Genes: unknown gene

244. Solanesyl diphosphate Transport m0
   Solanesyl diphosphate [cytosol_0] ⇌ Solanesyl diphosphate [mitochondria_0]
   Genes: unknown gene

245. Ubiquinone 9 Transport m0
   2,3-dimethoxy-5-methyl-6-[(2E,6E,10E,14E,18E,22E,26E,30E)-3,7,11,15,19,23,27,31,35-nonamethylhexatriaconta-2,6,10,14,18,22,26,30,34-nonaen-1-yl]benzene-1,4-diol [cytosol_0] ⇌ 2,3-dimethoxy-5-methyl-6-[(2E,6E,10E,14E,18E,22E,26E,30E)-3,7,11,15,19,23,27,31,35-nonamethylhexatriaconta-2,6,10,14,18,22,26,30,34-nonaen-1-yl]benzene-1,4-diol [mitochondria_0]
   Genes: unknown gene

246. Plastoquinone Transport d0
   Plastoquinol-9 [cytosol_0] ⇌ Plastoquinol-9 [stroma_0]
   Genes: unknown gene

247. cytochrome-c reductase (ubiquinol8: 4 protons translocated), EC 1.10.2.2
   2 H+ [mitochondria_0] + 2 Cytochrome c3+ [mitochondria_0] + Ubiquinol-8 [mitochondria_0] ⇌ 4 H+ [mitochondria_IMMem_0] + 2 Cytochrome c2+ [mitochondria_0] + Ubiquinone-8 [mitochondria_0]
   Genes: unknown gene

248. cytochrome c oxidase Complex IV
   O2 [mitochondria_0] + 8 H+ [mitochondria_0] + 4 Cytochrome c2+ [mitochondria_0] → 2 H2O [mitochondria_0] + 4 H+ [mitochondria_IMMem_0] + 4 Cytochrome c3+ [mitochondria_0]
   Genes: unknown gene